Reactions with no subsystem in Leuconostoc mesenteroides subsp. mesenteroides (strain ATCC 8293 / NCDO 523)
Subsystem of Path2Models BMID000000141913, a genome-scale metabolic model of Leuconostoc mesenteroides subsp. mesenteroides (strain ATCC 8293 / NCDO 523). It holds 16 reactions and 25 genes.

reaction | equation | compartment | EC | gene rule | PMID
succinate:acceptor oxidoreductase | AH2 + fumarate(2-) <-> succinate(2-) + an oxidized electron acceptor | intracellular | 1.3.99.1 | LEUM_RS00460 [LEUM_0098] | -
R02508 | H(+) + succinate(2-) + cystathionine <-> L-cysteine zwitterion + O-succinyl-L-homoserinate(1-) | intracellular | 2.5.1.48 | LEUM_RS06040 [LEUM_1237] or LEUM_RS08790 [LEUM_1805] | -
O3-acetyl-L-serine:thiosulfate 2-amino-2-carboxyethyltransferase (reducing, L-cysteine-forming) | H(+) + thioredoxin + trioxidosulfanidosulfate(1-) + O-acetyl-L-serine zwitterion <-> thioredoxin disulfide + acetate + L-cysteine zwitterion + HSO(3)(-) | intracellular | 2.5.1.47, 2.5.1.49, 4.2.99.8 | LEUM_RS06285 [LEUM_1287] or LEUM_RS08765 [LEUM_1799] | -
R07462 | C15814 <-> C15815 | intracellular | 2.7.7.73 | thiF [LEUM_1157] | -
R07465 | 2-iminoacetate + C15815 + L-tyrosine zwitterion <-> 4-methyl-5-(2-phosphonatooxyethyl)thiazole(2-) | intracellular | - | LEUM_RS05640 [LEUM_1156] | -
R07464 | 4-methyl-5-(2-phosphonatooxyethyl)thiazole(2-) <-> C15815 + 1-deoxy-D-xylulose 5-phosphate(2-) + L-tyrosine zwitterion | intracellular | - | LEUM_RS05640 [LEUM_1156] | -
Cystathionine L-homocysteine-lyase (deaminating) | H2O + cystathionine <-> homocysteine zwitterion + NH4(+) + pyruvate | intracellular | 4.4.1.8 | LEUM_RS06290 [LEUM_1288] or LEUM_RS08785 [LEUM_1804] | -
2-Acetolactate pyruvate-lyase (carboxylating) | pyruvate + 2-Hydroxyethyl-ThPP <-> H(+) + 2-acetyllactate + Thiamine diphosphate | intracellular | 2.2.1.6 | alsS [LEUM_0522] or LEUM_RS09535 [LEUM_1958] or ilvB [LEUM_1959] | -
pyruvate:NAD+ 2-oxidoreductase (CoA-acetylating) | CoA + pyruvate + NAD(+) <-> NADH(2-) + CO(2) + acetyl-CoA(4-) | intracellular | 1.2.1.-, 1.2.1.51, 1.2.4.1, 1.8.1.4, 2.3.1.12 | LEUM_RS03590 [LEUM_0737] or LEUM_RS03595 [LEUM_0738] or LEUM_RS03600 [LEUM_0739] or lpdA [LEUM_0740] | -
Acetyl-CoA:carbon-dioxide ligase (ADP-forming) | acetyl-CoA(4-) + Carboxybiotin-carboxyl-carrier protein <-> malonyl-CoA(5-) + Holo-[carboxylase] | intracellular | 6.4.1.2 | accB [LEUM_0315] or accC [LEUM_0317] or LEUM_RS01540 [LEUM_0318] or accA [LEUM_0319] or LEUM_RS04800 [LEUM_0983] or LEUM_RS04805 [LEUM_0984] | -
biotin-carboxyl-carrier-protein:carbon-dioxide ligase (ADP-forming) | ATP + bicarbonate + Holo-[carboxylase] <-> Carboxybiotin-carboxyl-carrier protein + ADP + phosphate | intracellular | 6.3.4.14 | accC [LEUM_0317] or LEUM_RS04805 [LEUM_0984] or accB [LEUM_0315] or LEUM_RS01540 [LEUM_0318] or accA [LEUM_0319] or LEUM_RS04800 [LEUM_0983] | -
2-Oxoglutarate dehydrogenase complex | CoA + 2-oxoglutarate + NAD(+) <-> NADH(2-) + CO(2) + succinyl-CoA(5-) | intracellular | 1.2.1.52, 1.2.4.2, 1.8.1.4, 2.3.1.61 | lpdA [LEUM_0740] | -
2-oxoglutarate:[dihydrolipoyllysine-residue succinyltransferase]-lipoyllysine 2-oxidoreductase (decarboxylating, acceptor-succinylating) | 2 H(+) + 2-oxoglutarate + Enzyme N6-(lipoyl)lysine <-> CO(2) + [Dihydrolipoyllysine-residue succinyltransferase] S-succinyldihydrolipoyllysine | intracellular | 1.2.4.2 | lpdA [LEUM_0740] | -
RXN-13158.c | NAD(+) + (2R,3S)-3-isopropylmalate(2-) <-> NADH(2-) + CO(2) + 4-methyl-2-oxopentanoate | intracellular | 1.1.1.85 | leuB [LEUM_2031] | -
3-isopropylmalate dehydratase | (2S)-2-isopropylmalate(2-) <-> (2R,3S)-3-isopropylmalate(2-) | intracellular | 4.2.1.33 | leuC [LEUM_2030] or leuD [LEUM_2029] | -
BIOMASS_REACTION | glycine + L-tyrosine zwitterion + L-aspartate(1-) + L-lysinium(1+) + L-threonine zwitterion + L-isoleucine zwitterion + L-leucine zwitterion + L-valine zwitterion + L-argininium(1+) + L-asparagine zwitterion + glutamate(1-) + L-glutamine zwitterion + L-proline + L-histidine zwitterion + L-alanine zwitterion + L-serine + L-cysteine zwitterion + L-methionine zwitterion + L-phenylalanine + L-tryptophan zwitterion + AMP + GMP(3-) + CMP + UMP(2-) + dAMP + dGMP(2-) + dCMP(2-) + dTMP + glycogen + ATP -> ADP + phosphate + biomass | biomass | - | - | -

Genes: LEUM_RS00460, accC, LEUM_RS04805, accB, LEUM_RS01540, accA, LEUM_RS04800, LEUM_RS06285, LEUM_RS08765, alsS, LEUM_RS09535, ilvB, LEUM_RS05640, thiF, LEUM_RS06040, LEUM_RS08790, LEUM_RS06290, LEUM_RS08785, LEUM_RS03590, LEUM_RS03595, LEUM_RS03600, lpdA, leuB, leuC, leuD